gapfilled_cpd00017_c0 (C-CoMP-STC/GEM-mit1002): Cysteine and methionine metabolism
Organism: an organism or community that the file does not name
17 reactions and 20 genes.
The model file names no subsystems; reactions are grouped by the subsystem or pathway that their identifiers have in BiGG, VMH, KEGG or MetaCyc, so a group may be only a fragment of its pathway.

1. acetyl-CoA:L-serine O-acetyltransferase (rxn00423_c0), EC 2.3.1.30
   Acetyl-CoA + L-Serine => CoA + O-Acetyl-L-serine  (cytosol)
   Genes: 148 or 1023 or 2707

2. O3-acetyl-L-serine:hydrogen-sulfide 2-amino-2-carboxyethyltransferase (rxn00649_c0), EC 2.5.1.47, 2.5.1.65
   H2S + O-Acetyl-L-serine => Acetate + L-Cysteine  (cytosol)
   Genes: 2152

3. L-Cysteine:2-oxoglutarate aminotransferase (rxn00647_c0), EC 2.6.1.1, 2.6.1.3
   2-Oxoglutarate + L-Cysteine <=> L-Glutamate + Mercaptopyruvate  (cytosol)
   Genes: 2073 or 2183

4. 3-Sulfino-L-alanine:2-oxoglutarate aminotransferase (rxn01906_c0), EC 2.6.1.1
   2-Oxoglutarate + 3-Sulfinoalanine <=> L-Glutamate + 3-Sulfinopyruvate  (cytosol)

5. O-Succinyl-L-homoserine succinate-lyase (adding cysteine) (rxn15395_c0), EC 2.5.1.48, 4.2.99.9
   L-Cysteine + O-Succinyl-L-homoserine <=> Succinate + H+ + (2R)-2-azaniumyl-4-{[(2R)-2-azaniumyl-2-carboxylatoethyl]sulfanyl}butanoate  (cytosol)
   Genes: 2180 or 3053

6. Methylthioadenosine methylthioribohydrolase (rxn01021_c0), EC 3.2.2.16, 3.2.2.9
   H2O + 5-Methylthioadenosine <=> Adenine + 5-Methylthio-D-ribose  (cytosol)
   Genes: (3767 or 3037) and (3767 or 3037)

7. S-Adenosyl-L-homocysteine homocysteinylribohydrolase (rxn00143_c0), EC 3.2.2.9
   H2O + S-Adenosyl-homocysteine <=> Adenine + S-Ribosylhomocysteine  (cytosol)
   Genes: 3767 or 3037

8. Acetyl-CoA:L-homoserine O-acetyltransferase (rxn01303_c0), EC 2.3.1.31
   Acetyl-CoA + L-Homoserine => CoA + O-Acetyl-L-homoserine  (cytosol)
   Genes: 1397

9. O-acetyl-L-homoserine acetate-lyase (L-homocysteine forming) (rxn06078_c0)
   H2S2O3 + O-Acetyl-L-homoserine + trdrd => Acetate + H+ + Sulfite + Homocysteine + trdox  (cytosol)
   Genes: 2180 or 3053

10. 5-Methyltetrahydropteroyltri-L-glutamate:L-homocysteine S-methyltransferase (rxn03052_c0), EC 2.1.1.14
   Homocysteine + 5-Methyltetrahydropteroyltri-L-glutamate <=> L-Methionine + Tetrahydropteroyltri-L-glutamate  (cytosol)
   Genes: 2265

11. ATP:L-methionine S-adenosyltransferase (rxn00126_c0), EC 2.5.1.6
   H2O + ATP + L-Methionine => Phosphate + PPi + S-Adenosyl-L-methionine + H+  (cytosol)
   Genes: 838

12. L-methionine:oxidized-thioredoxin S-oxidoreductase (rxn06077_c0), EC 1.8.4.13, 1.8.4.14
   H2O + L-Methionine + trdox <=> L-Methionine S-oxide + trdrd  (cytosol)
   Genes: 1942 or 3315 or 2968

13. 5-Methyltetrahydrofolate:L-homocysteine S-methyltransferase (rxn00693_c0), EC 2.1.1.13
   Homocysteine + 5-Methyltetrahydrofolate <=> L-Methionine + Tetrahydrofolate  (cytosol)
   Genes: 1086 or 1085

14. S-Adenosyl-L-homocysteine hydrolase (rxn00141_c0), EC 3.3.1.1
   H2O + S-Adenosyl-homocysteine <=> Homocysteine + Adenosine  (cytosol)
   Genes: 3168

15. O-acetyl-L-homoserine:hydrogen sulfide S-(3-amino-3-carboxypropyl)transferase (rxn00952_c0), EC 2.5.1.49, 4.2.99.10
   H2S + O-Acetyl-L-homoserine => Acetate + Homocysteine  (cytosol)
   Genes: 2180 or 3053

16. Succinyl-CoA:L-homoserine O-succinyltransferase (rxn01304_c0), EC 2.3.1.46
   Succinyl-CoA + L-Homoserine => CoA + O-Succinyl-L-homoserine  (cytosol)
   Genes: 1084

17. O4-succinyl-L-homoserine:hydrogen sulfide S-(3-amino-3-carboxypropyl)transferase (rxn05957_c0), EC 2.5.1.-, 2.5.1.48
   H2S + O-Succinyl-L-homoserine => Succinate + Homocysteine  (cytosol)
   Genes: 2180 or 3053

Genes: 148, 1023, 2707, 3767, 3037, 2152, 2180, 3053, 2265, 838, 2073, 2183, 1942, 3315, 2968, 1397, 1086, 1085, 3168, 1084